One subsystem of AGORA2 Shigella dysenteriae 225 75, a genome-scale metabolic model of Shigella dysenteriae 225 75, version 2.01: 3 reactions and 2 genes.

1. nitric oxide dioxygenase, EC 1.14.12.17
   NADH + 2 Nitric oxide + 2 O2 => H+ + NAD+ + 2 Nitrate  (cytosol)
   Genes: 766143.3.3256_88.peg

2. nitric oxide dioxygenase, EC 1.14.12.17
   NADPH + 2 Nitric oxide + 2 O2 => H+ + NADP+ + 2 Nitrate  (cytosol)
   Genes: 766143.3.3256_88.peg

3. Ureidoglycolate hydrolase, EC 3.5.3.19
   H2O + 2 H+ + (-)-Ureidoglycolate => CO2 + glyoxylate + 2 Ammonium  (cytosol)
   Genes: BD80_RS19200

Subsystem: Nitrogen metabolism